One subsystem of ecoli_k12_genome (kshitijtandon/fisabio-gapseq-workshop), a genome-scale metabolic model of an organism or community that the file does not name: 4 reactions and 2 genes.

reaction | equation | compartment | EC | gene rule | PMID
Isopentenyl-diphosphate delta3-delta2-isomerase | Isopentenyldiphosphate ⇌ DMAPP | cytosol | 5.3.3.2 | NP_417365.1 | -
Dimethylallyl-diphosphate:isopentenyl-diphosphate | Isopentenyldiphosphate + DMAPP ⇌ PPi + H+ + Geranyldiphosphate | cytosol | 2.5.1.1 | NP_414955.1 | -
Geranyl-diphosphate:isopentenyl-diphosphate geranyltrans-transferase | Isopentenyldiphosphate + Geranyldiphosphate → PPi + H+ + Farnesyldiphosphate | cytosol | 2.5.1.10 | NP_414955.1 | -
Isopentenyl phosphate isomerase | Isopentenyl phosphate ⇌ DMAP | cytosol | 5.3.3.2 | NP_417365.1 | -

Genes: NP_417365.1, NP_414955.1

Subsystem: bisabolene biosynthesis (engineered)